Transport in Escherichia coli str. K-12 substr. MG1655 (part 10 of 50)
Subsystem of results_no_weight_file (opencobra/cobratoolbox), a genome-scale metabolic model of Escherichia coli str. K-12 substr. MG1655. It holds 14343 reactions.
The model file names no subsystems; reactions are grouped by the subsystem or pathway that their identifiers have in BiGG, VMH, KEGG or MetaCyc, so a group may be only a fragment of its pathway.

- Deoxyribonolactone [periplasm] <-> Deoxyribonolactone [cytosol]. Transport of-C02674 ([c] to[p]), no gene assigned.
- Dihydrobiochanin A [extracellular space] <-> Dihydrobiochanin A [cytosol]. Transport of-C02675 ([c] to[e]), no gene assigned.
- Dihydrobiochanin A [periplasm] <-> Dihydrobiochanin A [cytosol]. Transport of-C02675 ([c] to[p]), no gene assigned.
- Ecdysone palmitate [extracellular space] <-> Ecdysone palmitate [cytosol]. Transport of-C02681 ([c] to[e]), no gene assigned.
- Ecdysone palmitate [periplasm] <-> Ecdysone palmitate [cytosol]. Transport of-C02681 ([c] to[p]), no gene assigned.
- Ferricytochrome c3 [extracellular space] <-> Ferricytochrome c3 [cytosol]. Transport of-C02682 ([c] to[e]), no gene assigned.
- Ferricytochrome c3 [periplasm] <-> Ferricytochrome c3 [cytosol]. Transport of-C02682 ([c] to[p]), no gene assigned.
- Ferrileghemoglobin [extracellular space] <-> Ferrileghemoglobin [cytosol]. Transport of-C02683 ([c] to[e]), no gene assigned.
- Ferrileghemoglobin [periplasm] <-> Ferrileghemoglobin [cytosol]. Transport of-C02683 ([c] to[p]), no gene assigned.
- Ferrocytochrome c3 [extracellular space] <-> Ferrocytochrome c3 [cytosol]. Transport of-C02684 ([c] to[e]), no gene assigned.
- Ferrocytochrome c3 [periplasm] <-> Ferrocytochrome c3 [cytosol]. Transport of-C02684 ([c] to[p]), no gene assigned.
- Ferroleghemoglobin [extracellular space] <-> Ferroleghemoglobin [cytosol]. Transport of-C02685 ([c] to[e]), no gene assigned.
- Ferroleghemoglobin [periplasm] <-> Ferroleghemoglobin [cytosol]. Transport of-C02685 ([c] to[p]), no gene assigned.
- Cerebroside [extracellular space] <-> Cerebroside [cytosol]. Transport of-C02686 ([c] to[e]), no gene assigned.
- Cerebroside [periplasm] <-> Cerebroside [cytosol]. Transport of-C02686 ([c] to[p]), no gene assigned.
- alpha-D-Glucosylglycogenin [extracellular space] <-> alpha-D-Glucosylglycogenin [cytosol]. Transport of-C02687 ([c] to[e]), no gene assigned.
- alpha-D-Glucosylglycogenin [periplasm] <-> alpha-D-Glucosylglycogenin [cytosol]. Transport of-C02687 ([c] to[p]), no gene assigned.
- Heteropyrithiamine [extracellular space] <-> Heteropyrithiamine [cytosol]. Transport of-C02691 ([c] to[e]), no gene assigned.
- Heteropyrithiamine [periplasm] <-> Heteropyrithiamine [cytosol]. Transport of-C02691 ([c] to[p]), no gene assigned.
- Indole-3-acetamide [extracellular space] <-> Indole-3-acetamide [cytosol]. Transport of-C02693 ([c] to[e]), no gene assigned.
- Indole-3-acetamide [periplasm] <-> Indole-3-acetamide [cytosol]. Transport of-C02693 ([c] to[p]), no gene assigned.
- L-Serine O-sulfate [extracellular space] <-> L-Serine O-sulfate [cytosol]. Transport of-C02703 ([c] to[e]), no gene assigned.
- L-Serine O-sulfate [periplasm] <-> L-Serine O-sulfate [cytosol]. Transport of-C02703 ([c] to[p]), no gene assigned.
- Methyl sulfate [extracellular space] <-> Methyl sulfate [cytosol]. Transport of-C02704 ([c] to[e]), no gene assigned.
- Methyl sulfate [periplasm] <-> Methyl sulfate [cytosol]. Transport of-C02704 ([c] to[p]), no gene assigned.
- Mucus glycoprotein [extracellular space] <-> Mucus glycoprotein [cytosol]. Transport of-C02705 ([c] to[e]), no gene assigned.
- Mucus glycoprotein [periplasm] <-> Mucus glycoprotein [cytosol]. Transport of-C02705 ([c] to[p]), no gene assigned.
- Myelin proteolipid [extracellular space] <-> Myelin proteolipid [cytosol]. Transport of-C02706 ([c] to[e]), no gene assigned.
- Myelin proteolipid [periplasm] <-> Myelin proteolipid [cytosol]. Transport of-C02706 ([c] to[p]), no gene assigned.
- Myosin heavy chain [extracellular space] <-> Myosin heavy chain [cytosol]. Transport of-C02707 ([c] to[e]), no gene assigned.
- Myosin heavy chain [periplasm] <-> Myosin heavy chain [cytosol]. Transport of-C02707 ([c] to[p]), no gene assigned.
- N-(Acetyloxy)benzenamine [extracellular space] <-> N-(Acetyloxy)benzenamine [cytosol]. Transport of-C02709 ([c] to[e]), no gene assigned.
- N-(Acetyloxy)benzenamine [periplasm] <-> N-(Acetyloxy)benzenamine [cytosol]. Transport of-C02709 ([c] to[p]), no gene assigned.
- N-Acetyl-L-leucine [extracellular space] <-> N-Acetyl-L-leucine [cytosol]. Transport of-C02710 ([c] to[e]), no gene assigned.
- N-Acetyl-L-leucine [periplasm] <-> N-Acetyl-L-leucine [cytosol]. Transport of-C02710 ([c] to[p]), no gene assigned.
- N-Acetylputrescine [extracellular space] <-> N-Acetylputrescine [cytosol]. Transport of-C02714 ([c] to[e]), no gene assigned.
- N-Acetylputrescine [periplasm] <-> N-Acetylputrescine [cytosol]. Transport of-C02714 ([c] to[p]), no gene assigned.
- N-Acyl-L-aspartate [extracellular space] <-> N-Acyl-L-aspartate [cytosol]. Transport of-C02715 ([c] to[e]), no gene assigned.
- N-Acyl-L-aspartate [periplasm] <-> N-Acyl-L-aspartate [cytosol]. Transport of-C02715 ([c] to[p]), no gene assigned.
- N-Acyl-L-glutamine [extracellular space] <-> N-Acyl-L-glutamine [cytosol]. Transport of-C02716 ([c] to[e]), no gene assigned.
- N-Acyl-L-glutamine [periplasm] <-> N-Acyl-L-glutamine [cytosol]. Transport of-C02716 ([c] to[p]), no gene assigned.
- N-Feruloyltyramine [extracellular space] <-> N-Feruloyltyramine [cytosol]. Transport of-C02717 ([c] to[e]), no gene assigned.
- N-Feruloyltyramine [periplasm] <-> N-Feruloyltyramine [cytosol]. Transport of-C02717 ([c] to[p]), no gene assigned.
- Formiminoglycine [extracellular space] <-> Formiminoglycine [cytosol]. Transport of-C02718 ([c] to[e]), no gene assigned.
- Formiminoglycine [periplasm] <-> Formiminoglycine [cytosol]. Transport of-C02718 ([c] to[p]), no gene assigned.
- N-Hydroxyarylamine [extracellular space] <-> N-Hydroxyarylamine [cytosol]. Transport of-C02720 ([c] to[e]), no gene assigned.
- N-Hydroxyarylamine [periplasm] <-> N-Hydroxyarylamine [cytosol]. Transport of-C02720 ([c] to[p]), no gene assigned.
- N-Methyl-L-alanine [extracellular space] <-> N-Methyl-L-alanine [cytosol]. Transport of-C02721 ([c] to[e]), no gene assigned.
- N-Methyl-L-alanine [periplasm] <-> N-Methyl-L-alanine [cytosol]. Transport of-C02721 ([c] to[p]), no gene assigned.
- N-Methylhexanamide [extracellular space] <-> N-Methylhexanamide [cytosol]. Transport of-C02722 ([c] to[e]), no gene assigned.
- N-Methylhexanamide [periplasm] <-> N-Methylhexanamide [cytosol]. Transport of-C02722 ([c] to[p]), no gene assigned.
- N-Methylputrescine [extracellular space] <-> N-Methylputrescine [cytosol]. Transport of-C02723 ([c] to[e]), no gene assigned.
- N-Methylputrescine [periplasm] <-> N-Methylputrescine [cytosol]. Transport of-C02723 ([c] to[p]), no gene assigned.
- N-Methylpyridinium [extracellular space] <-> N-Methylpyridinium [cytosol]. Transport of-C02724 ([c] to[e]), no gene assigned.
- N-Methylpyridinium [periplasm] <-> N-Methylpyridinium [cytosol]. Transport of-C02724 ([c] to[p]), no gene assigned.
- N4-Phosphoagmatine [extracellular space] <-> N4-Phosphoagmatine [cytosol]. Transport of-C02726 ([c] to[e]), no gene assigned.
- N4-Phosphoagmatine [periplasm] <-> N4-Phosphoagmatine [cytosol]. Transport of-C02726 ([c] to[p]), no gene assigned.
- N6-Acetyl-L-lysine [extracellular space] <-> N6-Acetyl-L-lysine [cytosol]. Transport of-C02727 ([c] to[e]), no gene assigned.
- N6-Acetyl-L-lysine [periplasm] <-> N6-Acetyl-L-lysine [cytosol]. Transport of-C02727 ([c] to[p]), no gene assigned.
- N6-Methyl-L-lysine [extracellular space] <-> N6-Methyl-L-lysine [cytosol]. Transport of-C02728 ([c] to[e]), no gene assigned.
- N6-Methyl-L-lysine [periplasm] <-> N6-Methyl-L-lysine [cytosol]. Transport of-C02728 ([c] to[p]), no gene assigned.
- O-Phosphoprotamine [extracellular space] <-> O-Phosphoprotamine [cytosol]. Transport of-C02729 ([c] to[e]), no gene assigned.
- O-Phosphoprotamine [periplasm] <-> O-Phosphoprotamine [cytosol]. Transport of-C02729 ([c] to[p]), no gene assigned.
- Peptide tryptophan [extracellular space] <-> Peptide tryptophan [cytosol]. Transport of-C02732 ([c] to[e]), no gene assigned.
- Peptide tryptophan [periplasm] <-> Peptide tryptophan [cytosol]. Transport of-C02732 ([c] to[p]), no gene assigned.
- Phenylphosphate [extracellular space] <-> Phenylphosphate [cytosol]. Transport of-C02734 ([c] to[e]), no gene assigned.
- Phenylphosphate [periplasm] <-> Phenylphosphate [cytosol]. Transport of-C02734 ([c] to[p]), no gene assigned.
- Phenylethanolamine [extracellular space] <-> Phenylethanolamine [cytosol]. Transport of-C02735 ([c] to[e]), no gene assigned.
- Phenylethanolamine [periplasm] <-> Phenylethanolamine [cytosol]. Transport of-C02735 ([c] to[p]), no gene assigned.
- ps_BS [extracellular space] <-> ps_BS [cytosol]. Transport of-C02737 ([c] to[e]), no gene assigned.
- ps_BS [periplasm] <-> ps_BS [cytosol]. Transport of-C02737 ([c] to[p]), no gene assigned.
- Photinus luciferin [extracellular space] <-> Photinus luciferin [cytosol]. Transport of-C02740 ([c] to[e]), no gene assigned.
- Photinus luciferin [periplasm] <-> Photinus luciferin [cytosol]. Transport of-C02740 ([c] to[p]), no gene assigned.
- Protein L-cysteine [extracellular space] <-> Protein L-cysteine [cytosol]. Transport of-C02743 ([c] to[e]), no gene assigned.
- Protein L-cysteine [periplasm] <-> Protein L-cysteine [cytosol]. Transport of-C02743 ([c] to[p]), no gene assigned.
- Psychosine sulfate [extracellular space] <-> Psychosine sulfate [cytosol]. Transport of-C02744 ([c] to[e]), no gene assigned.
- Psychosine sulfate [periplasm] <-> Psychosine sulfate [cytosol]. Transport of-C02744 ([c] to[p]), no gene assigned.
- S-Alkyl-L-cysteine [extracellular space] <-> S-Alkyl-L-cysteine [cytosol]. Transport of-C02749 ([c] to[e]), no gene assigned.
- S-Alkyl-L-cysteine [periplasm] <-> S-Alkyl-L-cysteine [cytosol]. Transport of-C02749 ([c] to[p]), no gene assigned.
- Sinapoyltartronate [extracellular space] <-> Sinapoyltartronate [cytosol]. Transport of-C02750 ([c] to[e]), no gene assigned.
- Sinapoyltartronate [periplasm] <-> Sinapoyltartronate [cytosol]. Transport of-C02750 ([c] to[p]), no gene assigned.
- Triacetate lactone [extracellular space] <-> Triacetate lactone [cytosol]. Transport of-C02752 ([c] to[e]), no gene assigned.
- Triacetate lactone [periplasm] <-> Triacetate lactone [cytosol]. Transport of-C02752 ([c] to[p]), no gene assigned.
- D-Xylono-1,4-lactone [extracellular space] <-> D-Xylono-1,4-lactone [cytosol]. Transport of-C02753 ([c] to[e]), no gene assigned.
- D-Xylono-1,4-lactone [periplasm] <-> D-Xylono-1,4-lactone [cytosol]. Transport of-C02753 ([c] to[p]), no gene assigned.
- [Glu(-Cys)]n+1-Gly [extracellular space] <-> [Glu(-Cys)]n+1-Gly [cytosol]. Transport of-C02755 ([c] to[e]), no gene assigned.
- [Glu(-Cys)]n+1-Gly [periplasm] <-> [Glu(-Cys)]n+1-Gly [cytosol]. Transport of-C02755 ([c] to[p]), no gene assigned.
- [Xanthine oxidase] [extracellular space] <-> [Xanthine oxidase] [cytosol]. Transport of-C02756 ([c] to[e]), no gene assigned.
- [Xanthine oxidase] [periplasm] <-> [Xanthine oxidase] [cytosol]. Transport of-C02756 ([c] to[p]), no gene assigned.
- beta-L-Arabinoside [extracellular space] <-> beta-L-Arabinoside [cytosol]. Transport of-C02761 ([c] to[e]), no gene assigned.
- beta-L-Arabinoside [periplasm] <-> beta-L-Arabinoside [cytosol]. Transport of-C02761 ([c] to[p]), no gene assigned.
- enol-Phenylpyruvate [extracellular space] <-> enol-Phenylpyruvate [cytosol]. Transport of-C02763 ([c] to[e]), no gene assigned.
- enol-Phenylpyruvate [periplasm] <-> enol-Phenylpyruvate [cytosol]. Transport of-C02763 ([c] to[p]), no gene assigned.
- tRNA pseudouridine [extracellular space] <-> tRNA pseudouridine [cytosol]. Transport of-C02764 ([c] to[e]), no gene assigned.
- tRNA pseudouridine [periplasm] <-> tRNA pseudouridine [cytosol]. Transport of-C02764 ([c] to[p]), no gene assigned.
- (+)-Pseudoephedrine [extracellular space] <-> (+)-Pseudoephedrine [cytosol]. Transport of-C02765 ([c] to[e]), no gene assigned.
- (+)-Pseudoephedrine [periplasm] <-> (+)-Pseudoephedrine [cytosol]. Transport of-C02765 ([c] to[p]), no gene assigned.
- (Glycerophosphate)n [extracellular space] <-> (Glycerophosphate)n [cytosol]. Transport of-C02768 ([c] to[e]), no gene assigned.
- (Glycerophosphate)n [periplasm] <-> (Glycerophosphate)n [cytosol]. Transport of-C02768 ([c] to[p]), no gene assigned.
- 1,2-Dihydrosantonin [extracellular space] <-> 1,2-Dihydrosantonin [cytosol]. Transport of-C02771 ([c] to[e]), no gene assigned.
- 1,2-Dihydrosantonin [periplasm] <-> 1,2-Dihydrosantonin [cytosol]. Transport of-C02771 ([c] to[p]), no gene assigned.
- 1-Alkyl-sn-glycerol [extracellular space] <-> 1-Alkyl-sn-glycerol [cytosol]. Transport of-C02773 ([c] to[e]), no gene assigned.
- 1-Alkyl-sn-glycerol [periplasm] <-> 1-Alkyl-sn-glycerol [cytosol]. Transport of-C02773 ([c] to[p]), no gene assigned.
- 10-Hydroxydecanoate [extracellular space] <-> 10-Hydroxydecanoate [cytosol]. Transport of-C02774 ([c] to[e]), no gene assigned.
- 10-Hydroxydecanoate [periplasm] <-> 10-Hydroxydecanoate [cytosol]. Transport of-C02774 ([c] to[p]), no gene assigned.
- Dihydroxyindole [extracellular space] <-> Dihydroxyindole [cytosol]. Transport of-C02775 ([c] to[e]), no gene assigned.
- Dihydroxyindole [periplasm] <-> Dihydroxyindole [cytosol]. Transport of-C02775 ([c] to[p]), no gene assigned.
- Diketopiperazine [extracellular space] <-> Diketopiperazine [cytosol]. Transport of-C02777 ([c] to[e]), no gene assigned.
- Diketopiperazine [periplasm] <-> Diketopiperazine [cytosol]. Transport of-C02777 ([c] to[p]), no gene assigned.
- 2-Acetamidofluorene [extracellular space] <-> 2-Acetamidofluorene [cytosol]. Transport of-C02778 ([c] to[e]), no gene assigned.
- 2-Acetamidofluorene [periplasm] <-> 2-Acetamidofluorene [cytosol]. Transport of-C02778 ([c] to[p]), no gene assigned.
- 2-Dehydro-D-glucose [extracellular space] <-> 2-Dehydro-D-glucose [cytosol]. Transport of-C02779 ([c] to[e]), no gene assigned.
- 2-Dehydro-D-glucose [periplasm] <-> 2-Dehydro-D-glucose [cytosol]. Transport of-C02779 ([c] to[p]), no gene assigned.
- 2-Deoxy-D-gluconate [extracellular space] <-> 2-Deoxy-D-gluconate [cytosol]. Transport of-C02782 ([c] to[e]), no gene assigned.
- 2-Deoxy-D-gluconate [periplasm] <-> 2-Deoxy-D-gluconate [cytosol]. Transport of-C02782 ([c] to[p]), no gene assigned.
- 3-Hydroxy-vitamin K [extracellular space] <-> 3-Hydroxy-vitamin K [cytosol]. Transport of-C02785 ([c] to[e]), no gene assigned.
- 3-Hydroxy-vitamin K [periplasm] <-> 3-Hydroxy-vitamin K [cytosol]. Transport of-C02785 ([c] to[p]), no gene assigned.
- Isobutylamine [extracellular space] <-> Isobutylamine [cytosol]. Transport of-C02787 ([c] to[e]), no gene assigned.
- Isobutylamine [periplasm] <-> Isobutylamine [cytosol]. Transport of-C02787 ([c] to[p]), no gene assigned.
- 3'-Hydroxyflavonoid [extracellular space] <-> 3'-Hydroxyflavonoid [cytosol]. Transport of-C02790 ([c] to[e]), no gene assigned.
- 3'-Hydroxyflavonoid [periplasm] <-> 3'-Hydroxyflavonoid [cytosol]. Transport of-C02790 ([c] to[p]), no gene assigned.
- 3,4-Dichloroaniline [extracellular space] <-> 3,4-Dichloroaniline [cytosol]. Transport of-C02791 ([c] to[e]), no gene assigned.
- 3,4-Dichloroaniline [periplasm] <-> 3,4-Dichloroaniline [cytosol]. Transport of-C02791 ([c] to[p]), no gene assigned.
- 2-Hydroxy-vitamin K [extracellular space] <-> 2-Hydroxy-vitamin K [cytosol]. Transport of-C02793 ([c] to[e]), no gene assigned.
- 2-Hydroxy-vitamin K [periplasm] <-> 2-Hydroxy-vitamin K [cytosol]. Transport of-C02793 ([c] to[p]), no gene assigned.
- 3-Methyleneoxindole [extracellular space] <-> 3-Methyleneoxindole [cytosol]. Transport of-C02796 ([c] to[e]), no gene assigned.
- 3-Methyleneoxindole [periplasm] <-> 3-Methyleneoxindole [cytosol]. Transport of-C02796 ([c] to[p]), no gene assigned.
- 3-Oxo-5beta-steroid [extracellular space] <-> 3-Oxo-5beta-steroid [cytosol]. Transport of-C02797 ([c] to[e]), no gene assigned.
- 3-Oxo-5beta-steroid [periplasm] <-> 3-Oxo-5beta-steroid [cytosol]. Transport of-C02797 ([c] to[p]), no gene assigned.
- 3-Phosphonopyruvate [extracellular space] <-> 3-Phosphonopyruvate [cytosol]. Transport of-C02798 ([c] to[e]), no gene assigned.
- 3-Phosphonopyruvate [periplasm] <-> 3-Phosphonopyruvate [cytosol]. Transport of-C02798 ([c] to[p]), no gene assigned.
- 3beta-Hydroxysterol [extracellular space] <-> 3beta-Hydroxysterol [cytosol]. Transport of-C02799 ([c] to[e]), no gene assigned.
- 3beta-Hydroxysterol [periplasm] <-> 3beta-Hydroxysterol [cytosol]. Transport of-C02799 ([c] to[p]), no gene assigned.
- 4,5-Dioxopentanoate [extracellular space] <-> 4,5-Dioxopentanoate [cytosol]. Transport of-C02800 ([c] to[e]), no gene assigned.
- 4,5-Dioxopentanoate [periplasm] <-> 4,5-Dioxopentanoate [cytosol]. Transport of-C02800 ([c] to[p]), no gene assigned.
- 4-Aminobutanoyl-CoA [extracellular space] <-> 4-Aminobutanoyl-CoA [cytosol]. Transport of-C02801 ([c] to[e]), no gene assigned.
- 4-Aminobutanoyl-CoA [periplasm] <-> 4-Aminobutanoyl-CoA [cytosol]. Transport of-C02801 ([c] to[p]), no gene assigned.
- 4-Fluorobenzoyl-CoA [extracellular space] <-> 4-Fluorobenzoyl-CoA [cytosol]. Transport of-C02802 ([c] to[e]), no gene assigned.
- 4-Fluorobenzoyl-CoA [periplasm] <-> 4-Fluorobenzoyl-CoA [cytosol]. Transport of-C02802 ([c] to[p]), no gene assigned.
- 5-Hydroxypentanoate [extracellular space] <-> 5-Hydroxypentanoate [cytosol]. Transport of-C02804 ([c] to[e]), no gene assigned.
- 5-Hydroxypentanoate [periplasm] <-> 5-Hydroxypentanoate [cytosol]. Transport of-C02804 ([c] to[p]), no gene assigned.
- 5-Oxoprolyl-peptide [extracellular space] <-> 5-Oxoprolyl-peptide [cytosol]. Transport of-C02805 ([c] to[e]), no gene assigned.
- 5-Oxoprolyl-peptide [periplasm] <-> 5-Oxoprolyl-peptide [cytosol]. Transport of-C02805 ([c] to[p]), no gene assigned.
- Acenaphthoquinone [extracellular space] <-> Acenaphthoquinone [cytosol]. Transport of-C02807 ([c] to[e]), no gene assigned.
- Acenaphthoquinone [periplasm] <-> Acenaphthoquinone [cytosol]. Transport of-C02807 ([c] to[p]), no gene assigned.
- Albendazole S-oxide [extracellular space] <-> Albendazole S-oxide [cytosol]. Transport of-C02809 ([c] to[e]), no gene assigned.
- Albendazole S-oxide [periplasm] <-> Albendazole S-oxide [cytosol]. Transport of-C02809 ([c] to[p]), no gene assigned.
- Anhydrotetracycline [extracellular space] <-> Anhydrotetracycline [cytosol]. Transport of-C02811 ([c] to[e]), no gene assigned.
- Anhydrotetracycline [periplasm] <-> Anhydrotetracycline [cytosol]. Transport of-C02811 ([c] to[p]), no gene assigned.
- Hydroxyquinol [extracellular space] <-> Hydroxyquinol [cytosol]. Transport of-C02814 ([c] to[e]), no gene assigned.
- Hydroxyquinol [periplasm] <-> Hydroxyquinol [cytosol]. Transport of-C02814 ([c] to[p]), no gene assigned.
- Calmodulin L-lysine [extracellular space] <-> Calmodulin L-lysine [cytosol]. Transport of-C02816 ([c] to[e]), no gene assigned.
- Calmodulin L-lysine [periplasm] <-> Calmodulin L-lysine [cytosol]. Transport of-C02816 ([c] to[p]), no gene assigned.
- Chlordecone alcohol [extracellular space] <-> Chlordecone alcohol [cytosol]. Transport of-C02817 ([c] to[e]), no gene assigned.
- Chlordecone alcohol [periplasm] <-> Chlordecone alcohol [cytosol]. Transport of-C02817 ([c] to[p]), no gene assigned.
- Cortell [extracellular space] <-> Cortell [cytosol]. Transport of-C02821 ([c] to[e]), no gene assigned.
- Cortell [periplasm] <-> Cortell [cytosol]. Transport of-C02821 ([c] to[p]), no gene assigned.
- Cortisol 21-sulfate [extracellular space] <-> Cortisol 21-sulfate [cytosol]. Transport of-C02822 ([c] to[e]), no gene assigned.
- Cortisol 21-sulfate [periplasm] <-> Cortisol 21-sulfate [cytosol]. Transport of-C02822 ([c] to[p]), no gene assigned.
- Dicopac [extracellular space] <-> Dicopac [cytosol]. Transport of-C02823 ([c] to[e]), no gene assigned.
- Dicopac [periplasm] <-> Dicopac [cytosol]. Transport of-C02823 ([c] to[p]), no gene assigned.
- Cylamic acid [extracellular space] <-> Cylamic acid [cytosol]. Transport of-C02824 ([c] to[e]), no gene assigned.
- Cylamic acid [periplasm] <-> Cylamic acid [cytosol]. Transport of-C02824 ([c] to[p]), no gene assigned.
- Cypridina luciferin [extracellular space] <-> Cypridina luciferin [cytosol]. Transport of-C02825 ([c] to[e]), no gene assigned.
- Cypridina luciferin [periplasm] <-> Cypridina luciferin [cytosol]. Transport of-C02825 ([c] to[p]), no gene assigned.
- D-Glucose 6-sulfate [extracellular space] <-> D-Glucose 6-sulfate [cytosol]. Transport of-C02827 ([c] to[e]), no gene assigned.
- D-Glucose 6-sulfate [periplasm] <-> D-Glucose 6-sulfate [cytosol]. Transport of-C02827 ([c] to[p]), no gene assigned.
- 4-Imidazoleacetate [extracellular space] <-> 4-Imidazoleacetate [cytosol]. Transport of-C02835 ([c] to[e]), no gene assigned.
- 4-Imidazoleacetate [periplasm] <-> 4-Imidazoleacetate [cytosol]. Transport of-C02835 ([c] to[p]), no gene assigned.
- L-Lysine 1,6-lactam [extracellular space] <-> L-Lysine 1,6-lactam [cytosol]. Transport of-C02837 ([c] to[e]), no gene assigned.
- L-Lysine 1,6-lactam [periplasm] <-> L-Lysine 1,6-lactam [cytosol]. Transport of-C02837 ([c] to[p]), no gene assigned.
- Long-chain acyl-CoA [extracellular space] <-> Long-chain acyl-CoA [cytosol]. Transport of-C02843 ([c] to[e]), no gene assigned.
- Long-chain acyl-CoA [periplasm] <-> Long-chain acyl-CoA [cytosol]. Transport of-C02843 ([c] to[p]), no gene assigned.
- MEK [extracellular space] <-> MEK [cytosol]. Transport of-C02845 ([c] to[e]), no gene assigned.
- MEK [periplasm] <-> MEK [cytosol]. Transport of-C02845 ([c] to[p]), no gene assigned.
- N,N-Dimethylaniline [extracellular space] <-> N,N-Dimethylaniline [cytosol]. Transport of-C02846 ([c] to[e]), no gene assigned.
- N,N-Dimethylaniline [periplasm] <-> N,N-Dimethylaniline [cytosol]. Transport of-C02846 ([c] to[p]), no gene assigned.
- N-Acyl-L-amino acid [extracellular space] <-> N-Acyl-L-amino acid [cytosol]. Transport of-C02850 ([c] to[e]), no gene assigned.
- N-Acyl-L-amino acid [periplasm] <-> N-Acyl-L-amino acid [cytosol]. Transport of-C02850 ([c] to[p]), no gene assigned.
- N-Phospho-D-lombricine [extracellular space] <-> N-Phospho-D-lombricine [cytosol]. Transport of-C02855 ([c] to[e]), no gene assigned.
- N-Phospho-D-lombricine [periplasm] <-> N-Phospho-D-lombricine [cytosol]. Transport of-C02855 ([c] to[p]), no gene assigned.
- N5-Acyl-L-ornithine [extracellular space] <-> N5-Acyl-L-ornithine [cytosol]. Transport of-C02858 ([c] to[e]), no gene assigned.
- N5-Acyl-L-ornithine [periplasm] <-> N5-Acyl-L-ornithine [cytosol]. Transport of-C02858 ([c] to[p]), no gene assigned.
- N6-Alkylaminopurine [extracellular space] <-> N6-Alkylaminopurine [cytosol]. Transport of-C02860 ([c] to[e]), no gene assigned.
- N6-Alkylaminopurine [periplasm] <-> N6-Alkylaminopurine [cytosol]. Transport of-C02860 ([c] to[p]), no gene assigned.
- O-D-Mannosylprotein [extracellular space] <-> O-D-Mannosylprotein [cytosol]. Transport of-C02863 ([c] to[e]), no gene assigned.
- O-D-Mannosylprotein [periplasm] <-> O-D-Mannosylprotein [cytosol]. Transport of-C02863 ([c] to[p]), no gene assigned.
- O-Demethylpuromycin [extracellular space] <-> O-Demethylpuromycin [cytosol]. Transport of-C02864 ([c] to[e]), no gene assigned.
- O-Demethylpuromycin [periplasm] <-> O-Demethylpuromycin [cytosol]. Transport of-C02864 ([c] to[p]), no gene assigned.
- O-Sinapoylglucarate [extracellular space] <-> O-Sinapoylglucarate [cytosol]. Transport of-C02866 ([c] to[e]), no gene assigned.
- O-Sinapoylglucarate [periplasm] <-> O-Sinapoylglucarate [cytosol]. Transport of-C02866 ([c] to[p]), no gene assigned.
- Lecanoric acid [extracellular space] <-> Lecanoric acid [cytosol]. Transport of-C02868 ([c] to[e]), no gene assigned.
- Lecanoric acid [periplasm] <-> Lecanoric acid [cytosol]. Transport of-C02868 ([c] to[p]), no gene assigned.
- Peptide L-aspartate [extracellular space] <-> Peptide L-aspartate [cytosol]. Transport of-C02871 ([c] to[e]), no gene assigned.
- Peptide L-aspartate [periplasm] <-> Peptide L-aspartate [cytosol]. Transport of-C02871 ([c] to[p]), no gene assigned.
- Diphthamide [extracellular space] <-> Diphthamide [cytosol]. Transport of-C02872 ([c] to[e]), no gene assigned.
- Diphthamide [periplasm] <-> Diphthamide [cytosol]. Transport of-C02872 ([c] to[p]), no gene assigned.
- Protoaphin aglucone [extracellular space] <-> Protoaphin aglucone [cytosol]. Transport of-C02879 ([c] to[e]), no gene assigned.
- Protoaphin aglucone [periplasm] <-> Protoaphin aglucone [cytosol]. Transport of-C02879 ([c] to[p]), no gene assigned.
- Protochlorophyllide [extracellular space] <-> Protochlorophyllide [cytosol]. Transport of-C02880 ([c] to[e]), no gene assigned.
- Protochlorophyllide [periplasm] <-> Protochlorophyllide [cytosol]. Transport of-C02880 ([c] to[p]), no gene assigned.
- S-Aryl-L-cysteine [extracellular space] <-> S-Aryl-L-cysteine [cytosol]. Transport of-C02882 ([c] to[e]), no gene assigned.
- S-Aryl-L-cysteine [periplasm] <-> S-Aryl-L-cysteine [cytosol]. Transport of-C02882 ([c] to[p]), no gene assigned.
- S-Alkyl thiosulfate [extracellular space] <-> S-Alkyl thiosulfate [cytosol]. Transport of-C02885 ([c] to[e]), no gene assigned.
- S-Alkyl thiosulfate [periplasm] <-> S-Alkyl thiosulfate [cytosol]. Transport of-C02885 ([c] to[p]), no gene assigned.
- Sinapoyl malate [extracellular space] <-> Sinapoyl malate [cytosol]. Transport of-C02887 ([c] to[e]), no gene assigned.
- Sinapoyl malate [periplasm] <-> Sinapoyl malate [cytosol]. Transport of-C02887 ([c] to[p]), no gene assigned.
- L-Sorbose 1P [extracellular space] <-> L-Sorbose 1P [cytosol]. Transport of-C02888 ([c] to[e]), no gene assigned.
- L-Sorbose 1P [periplasm] <-> L-Sorbose 1P [cytosol]. Transport of-C02888 ([c] to[p]), no gene assigned.
- Tetrahydropalmatine [extracellular space] <-> Tetrahydropalmatine [cytosol]. Transport of-C02890 ([c] to[e]), no gene assigned.
- Tetrahydropalmatine [periplasm] <-> Tetrahydropalmatine [cytosol]. Transport of-C02890 ([c] to[p]), no gene assigned.
- Thiamin acetic acid [extracellular space] <-> Thiamin acetic acid [cytosol]. Transport of-C02892 ([c] to[e]), no gene assigned.
- Thiamin acetic acid [periplasm] <-> Thiamin acetic acid [cytosol]. Transport of-C02892 ([c] to[p]), no gene assigned.
- Watasenia luciferin [extracellular space] <-> Watasenia luciferin [cytosol]. Transport of-C02894 ([c] to[e]), no gene assigned.
- Watasenia luciferin [periplasm] <-> Watasenia luciferin [cytosol]. Transport of-C02894 ([c] to[p]), no gene assigned.
- Xylitol 5-phosphate [extracellular space] <-> Xylitol 5-phosphate [cytosol]. Transport of-C02895 ([c] to[e]), no gene assigned.
- Xylitol 5-phosphate [periplasm] <-> Xylitol 5-phosphate [cytosol]. Transport of-C02895 ([c] to[p]), no gene assigned.
- alpha,omega-Diamine [extracellular space] <-> alpha,omega-Diamine [cytosol]. Transport of-C02896 ([c] to[e]), no gene assigned.
- alpha,omega-Diamine [periplasm] <-> alpha,omega-Diamine [cytosol]. Transport of-C02896 ([c] to[p]), no gene assigned.
- beta-Cyclopiazonate [extracellular space] <-> beta-Cyclopiazonate [cytosol]. Transport of-C02899 ([c] to[e]), no gene assigned.
- beta-Cyclopiazonate [periplasm] <-> beta-Cyclopiazonate [cytosol]. Transport of-C02899 ([c] to[p]), no gene assigned.
- beta-D-Galactosyl-R [extracellular space] <-> beta-D-Galactosyl-R [cytosol]. Transport of-C02900 ([c] to[e]), no gene assigned.
- beta-D-Galactosyl-R [periplasm] <-> beta-D-Galactosyl-R [cytosol]. Transport of-C02900 ([c] to[p]), no gene assigned.
- omega-Aminoaldehyde [extracellular space] <-> omega-Aminoaldehyde [cytosol]. Transport of-C02903 ([c] to[e]), no gene assigned.
- omega-Aminoaldehyde [periplasm] <-> omega-Aminoaldehyde [cytosol]. Transport of-C02903 ([c] to[p]), no gene assigned.
- p-Menthane-3,8-diol [extracellular space] <-> p-Menthane-3,8-diol [cytosol]. Transport of-C02904 ([c] to[e]), no gene assigned.
- p-Menthane-3,8-diol [periplasm] <-> p-Menthane-3,8-diol [cytosol]. Transport of-C02904 ([c] to[p]), no gene assigned.
- tRNA(Asp)-queuosine [extracellular space] <-> tRNA(Asp)-queuosine [cytosol]. Transport of-C02905 ([c] to[e]), no gene assigned.
- tRNA(Asp)-queuosine [periplasm] <-> tRNA(Asp)-queuosine [cytosol]. Transport of-C02905 ([c] to[p]), no gene assigned.
- Ampelopsin [extracellular space] <-> Ampelopsin [cytosol]. Transport of-C02906 ([c] to[e]), no gene assigned.
- Ampelopsin [periplasm] <-> Ampelopsin [cytosol]. Transport of-C02906 ([c] to[p]), no gene assigned.
- (2-Naphthyl)methanol [extracellular space] <-> (2-Naphthyl)methanol [cytosol]. Transport of-C02909 ([c] to[e]), no gene assigned.
- (2-Naphthyl)methanol [periplasm] <-> (2-Naphthyl)methanol [cytosol]. Transport of-C02909 ([c] to[p]), no gene assigned.
- (R)-1,2-Propanediol [extracellular space] <-> (R)-1,2-Propanediol [cytosol]. Transport of-C02912 ([c] to[e]), no gene assigned.
- (R)-1,2-Propanediol [periplasm] <-> (R)-1,2-Propanediol [cytosol]. Transport of-C02912 ([c] to[p]), no gene assigned.
- (S)-N-Methylcanadine [extracellular space] <-> (S)-N-Methylcanadine [cytosol]. Transport of-C02915 ([c] to[e]), no gene assigned.
- (S)-N-Methylcanadine [periplasm] <-> (S)-N-Methylcanadine [cytosol]. Transport of-C02915 ([c] to[p]), no gene assigned.
- (S)-Norlaudanosoline [extracellular space] <-> (S)-Norlaudanosoline [cytosol]. Transport of-C02916 ([c] to[e]), no gene assigned.
- (S)-Norlaudanosoline [periplasm] <-> (S)-Norlaudanosoline [cytosol]. Transport of-C02916 ([c] to[p]), no gene assigned.
- (2S)-propane-1,2-diol [extracellular space] <-> (2S)-propane-1,2-diol [cytosol]. Transport of-C02917 ([c] to[e]), no gene assigned.
- (2S)-propane-1,2-diol [periplasm] <-> (2S)-propane-1,2-diol [cytosol]. Transport of-C02917 ([c] to[p]), no gene assigned.
- 1-Sinapoyl-D-glucose [extracellular space] <-> 1-Sinapoyl-D-glucose [cytosol]. Transport of-C02919 ([c] to[e]), no gene assigned.
- 1-Sinapoyl-D-glucose [periplasm] <-> 1-Sinapoyl-D-glucose [cytosol]. Transport of-C02919 ([c] to[p]), no gene assigned.
- 2'-Hydroformononetin [extracellular space] <-> 2'-Hydroformononetin [cytosol]. Transport of-C02920 ([c] to[e]), no gene assigned.
- 2'-Hydroformononetin [periplasm] <-> 2'-Hydroformononetin [cytosol]. Transport of-C02920 ([c] to[p]), no gene assigned.
- 2'-Hydroxyisoflavone [extracellular space] <-> 2'-Hydroxyisoflavone [cytosol]. Transport of-C02921 ([c] to[e]), no gene assigned.
- 2'-Hydroxyisoflavone [periplasm] <-> 2'-Hydroxyisoflavone [cytosol]. Transport of-C02921 ([c] to[p]), no gene assigned.
- 2'-O-Methyllicodione [extracellular space] <-> 2'-O-Methyllicodione [cytosol]. Transport of-C02922 ([c] to[e]), no gene assigned.
- 2'-O-Methyllicodione [periplasm] <-> 2'-O-Methyllicodione [cytosol]. Transport of-C02922 ([c] to[p]), no gene assigned.
- 3-Methylcatechol [extracellular space] <-> 3-Methylcatechol [cytosol]. Transport of-C02923 ([c] to[e]), no gene assigned.
- 3-Methylcatechol [periplasm] <-> 3-Methylcatechol [cytosol]. Transport of-C02923 ([c] to[p]), no gene assigned.
- 2-Aminobutan-4-olide [extracellular space] <-> 2-Aminobutan-4-olide [cytosol]. Transport of-C02926 ([c] to[e]), no gene assigned.
- 2-Aminobutan-4-olide [periplasm] <-> 2-Aminobutan-4-olide [cytosol]. Transport of-C02926 ([c] to[p]), no gene assigned.
- 2-Caffeoylisocitrate [extracellular space] <-> 2-Caffeoylisocitrate [cytosol]. Transport of-C02927 ([c] to[e]), no gene assigned.
- 2-Caffeoylisocitrate [periplasm] <-> 2-Caffeoylisocitrate [cytosol]. Transport of-C02927 ([c] to[p]), no gene assigned.
- 2-Hydroxy carboxylate [extracellular space] <-> 2-Hydroxy carboxylate [cytosol]. Transport of-C02929 ([c] to[e]), no gene assigned.
- 2-Hydroxy carboxylate [periplasm] <-> 2-Hydroxy carboxylate [cytosol]. Transport of-C02929 ([c] to[p]), no gene assigned.
- 2-Methyleneglutarate [extracellular space] <-> 2-Methyleneglutarate [cytosol]. Transport of-C02930 ([c] to[e]), no gene assigned.
- 2-Methyleneglutarate [periplasm] <-> 2-Methyleneglutarate [cytosol]. Transport of-C02930 ([c] to[p]), no gene assigned.
- 3,4-Dihydroxypyridine [extracellular space] <-> 3,4-Dihydroxypyridine [cytosol]. Transport of-C02932 ([c] to[e]), no gene assigned.
- 3,4-Dihydroxypyridine [periplasm] <-> 3,4-Dihydroxypyridine [cytosol]. Transport of-C02932 ([c] to[p]), no gene assigned.
- 3,5-Dichlorocatechol [extracellular space] <-> 3,5-Dichlorocatechol [cytosol]. Transport of-C02933 ([c] to[e]), no gene assigned.
- 3,5-Dichlorocatechol [periplasm] <-> 3,5-Dichlorocatechol [cytosol]. Transport of-C02933 ([c] to[p]), no gene assigned.
- 3-Dehydrosphinganine [extracellular space] <-> 3-Dehydrosphinganine [cytosol]. Transport of-C02934 ([c] to[e]), no gene assigned.
- 3-Dehydrosphinganine [periplasm] <-> 3-Dehydrosphinganine [cytosol]. Transport of-C02934 ([c] to[p]), no gene assigned.
- 3-Indoleacetaldoxime [extracellular space] <-> 3-Indoleacetaldoxime [cytosol]. Transport of-C02937 ([c] to[e]), no gene assigned.
- 3-Indoleacetaldoxime [periplasm] <-> 3-Indoleacetaldoxime [cytosol]. Transport of-C02937 ([c] to[p]), no gene assigned.
- 3-Indoleacetonitrile [extracellular space] <-> 3-Indoleacetonitrile [cytosol]. Transport of-C02938 ([c] to[e]), no gene assigned.
- 3-Indoleacetonitrile [periplasm] <-> 3-Indoleacetonitrile [cytosol]. Transport of-C02938 ([c] to[p]), no gene assigned.
- Isovaleryl-CoA [extracellular space] <-> Isovaleryl-CoA [cytosol]. Transport of-C02939 ([c] to[e]), no gene assigned.
- Isovaleryl-CoA [periplasm] <-> Isovaleryl-CoA [cytosol]. Transport of-C02939 ([c] to[p]), no gene assigned.
- 3-Oxo-5alpha-steroid [extracellular space] <-> 3-Oxo-5alpha-steroid [cytosol]. Transport of-C02940 ([c] to[e]), no gene assigned.
- 3-Oxo-5alpha-steroid [periplasm] <-> 3-Oxo-5alpha-steroid [cytosol]. Transport of-C02940 ([c] to[p]), no gene assigned.
- 3-Oxo-delta1-steroid [extracellular space] <-> 3-Oxo-delta1-steroid [cytosol]. Transport of-C02941 ([c] to[e]), no gene assigned.
- 3-Oxo-delta1-steroid [periplasm] <-> 3-Oxo-delta1-steroid [cytosol]. Transport of-C02941 ([c] to[p]), no gene assigned.
- 3-Oxoglycyrrhetinate [extracellular space] <-> 3-Oxoglycyrrhetinate [cytosol]. Transport of-C02943 ([c] to[e]), no gene assigned.
- 3-Oxoglycyrrhetinate [periplasm] <-> 3-Oxoglycyrrhetinate [cytosol]. Transport of-C02943 ([c] to[p]), no gene assigned.
- (3Z)-Dodecenoyl-CoA [extracellular space] <-> (3Z)-Dodecenoyl-CoA [cytosol]. Transport of-C02944 ([c] to[e]), no gene assigned.
- (3Z)-Dodecenoyl-CoA [periplasm] <-> (3Z)-Dodecenoyl-CoA [cytosol]. Transport of-C02944 ([c] to[p]), no gene assigned.
- 4-Coumaroylshikimate [extracellular space] <-> 4-Coumaroylshikimate [cytosol]. Transport of-C02947 ([c] to[e]), no gene assigned.
- 4-Coumaroylshikimate [periplasm] <-> 4-Coumaroylshikimate [cytosol]. Transport of-C02947 ([c] to[p]), no gene assigned.
- Propioin [extracellular space] <-> Propioin [cytosol]. Transport of-C02948 ([c] to[e]), no gene assigned.
- Propioin [periplasm] <-> Propioin [cytosol]. Transport of-C02948 ([c] to[p]), no gene assigned.
- 4-Hydroxybenzoyl-CoA [extracellular space] <-> 4-Hydroxybenzoyl-CoA [cytosol]. Transport of-C02949 ([c] to[e]), no gene assigned.
- 4-Hydroxybenzoyl-CoA [periplasm] <-> 4-Hydroxybenzoyl-CoA [cytosol]. Transport of-C02949 ([c] to[p]), no gene assigned.
- 5-Hydroxyxanthotoxin [extracellular space] <-> 5-Hydroxyxanthotoxin [cytosol]. Transport of-C02951 ([c] to[e]), no gene assigned.
- 5-Hydroxyxanthotoxin [periplasm] <-> 5-Hydroxyxanthotoxin [cytosol]. Transport of-C02951 ([c] to[p]), no gene assigned.
- 5-Oxo-1,2-campholide [extracellular space] <-> 5-Oxo-1,2-campholide [cytosol]. Transport of-C02952 ([c] to[e]), no gene assigned.
- 5-Oxo-1,2-campholide [periplasm] <-> 5-Oxo-1,2-campholide [cytosol]. Transport of-C02952 ([c] to[p]), no gene assigned.
- 7,8-Dihydrobiopterin [extracellular space] <-> 7,8-Dihydrobiopterin [cytosol]. Transport of-C02953 ([c] to[e]), no gene assigned.
- 7,8-Dihydrobiopterin [periplasm] <-> 7,8-Dihydrobiopterin [cytosol]. Transport of-C02953 ([c] to[p]), no gene assigned.
- 6-Aminopenicillanate [extracellular space] <-> 6-Aminopenicillanate [cytosol]. Transport of-C02954 ([c] to[e]), no gene assigned.
- 6-Aminopenicillanate [periplasm] <-> 6-Aminopenicillanate [cytosol]. Transport of-C02954 ([c] to[p]), no gene assigned.
- 7beta-Hydroxysteroid [extracellular space] <-> 7beta-Hydroxysteroid [cytosol]. Transport of-C02956 ([c] to[e]), no gene assigned.
- 7beta-Hydroxysteroid [periplasm] <-> 7beta-Hydroxysteroid [cytosol]. Transport of-C02956 ([c] to[p]), no gene assigned.
- Ceramide phosphate [extracellular space] <-> Ceramide phosphate [cytosol]. Transport of-C02960 ([c] to[e]), no gene assigned.
- Ceramide phosphate [periplasm] <-> Ceramide phosphate [cytosol]. Transport of-C02960 ([c] to[p]), no gene assigned.
- D-Glucosyl-D-mannose [extracellular space] <-> D-Glucosyl-D-mannose [cytosol]. Transport of-C02964 ([c] to[e]), no gene assigned.
- D-Glucosyl-D-mannose [periplasm] <-> D-Glucosyl-D-mannose [cytosol]. Transport of-C02964 ([c] to[p]), no gene assigned.
- D-Hexose 6-phosphate [extracellular space] <-> D-Hexose 6-phosphate [cytosol]. Transport of-C02965 ([c] to[e]), no gene assigned.
- D-Hexose 6-phosphate [periplasm] <-> D-Hexose 6-phosphate [cytosol]. Transport of-C02965 ([c] to[p]), no gene assigned.
- Decaprenol phosphate [extracellular space] <-> Decaprenol phosphate [cytosol]. Transport of-C02970 ([c] to[e]), no gene assigned.
- Decaprenol phosphate [periplasm] <-> Decaprenol phosphate [cytosol]. Transport of-C02970 ([c] to[p]), no gene assigned.
- Dihydrolipolprotein [extracellular space] <-> Dihydrolipolprotein [cytosol]. Transport of-C02972 ([c] to[e]), no gene assigned.
- Dihydrolipolprotein [periplasm] <-> Dihydrolipolprotein [cytosol]. Transport of-C02972 ([c] to[p]), no gene assigned.
- Ethyl butyrylacetate [extracellular space] <-> Ethyl butyrylacetate [cytosol]. Transport of-C02975 ([c] to[e]), no gene assigned.
- Ethyl butyrylacetate [periplasm] <-> Ethyl butyrylacetate [cytosol]. Transport of-C02975 ([c] to[p]), no gene assigned.
- GDP-6-deoxy-D-talose [extracellular space] <-> GDP-6-deoxy-D-talose [cytosol]. Transport of-C02977 ([c] to[e]), no gene assigned.